Vitamin B12 metabolism in Escherichia coli PA28
Subsystem of AGORA2 Escherichia coli PA28, a genome-scale metabolic model of Escherichia coli PA28, version 2.01. It holds 20 reactions and 13 genes.

reaction | equation | compartment | EC | gene rule | PMID
ADCPS1: adenosylcobinamide-phosphate synthase | adenosyl-cobyric acid + 1-Aminopropan-2-ol + ATP => Adenosyl cobinamide + ADP + H+ + phosphate | cytosol | 6.3.1.10 | 1005501.3.1510.peg | -
ADOCBIK: Adenosyl cobinamide kinase | Adenosyl cobinamide + ATP => Adenosyl cobinamide phosphate + ADP + H+ | cytosol | 2.7.1.156 | ECPA28_RS12655 | -
ACBIPGT: Adenosyl cobinamide phosphate guanyltransferase | Adenosyl cobinamide phosphate + GTP + H+ => Adenosine-GDP-cobinamide + Diphosphate | cytosol | 2.7.1.156 | 1005501.3.2610_35.peg | -
ADOCBLS: Adenosylcobalamin 5-phosphate synthase | Adenosine-GDP-cobinamide + N1-(alpha-D-ribosyl)-5,6-dimethylbenzimidazole => Adenosylcobalamin + GMP + H+ | cytosol | 3.1.3.73 | 1005501.3.2609_37.peg | -
CBLAT: cob(I)alamin adenosyltransferase | ATP + Cob(I)alamin + H+ <=> Adenosylcobalamin + triphosphate(5-) | cytosol | 2.5.1.17 | - | -
CBIAT: Cobinamide adenyltransferase | ATP + Cobinamide + H+ <=> Adenosyl cobinamide + triphosphate(5-) | cytosol | 2.5.1.17 | ECPA28_RS21015 or ECPA28_RS16500 | -
ADOCBIK2: Adenosyl cobinamide kinase (GTP) | Adenosyl cobinamide + GTP => Adenosyl cobinamide phosphate + GDP + H+ | cytosol | 2.7.1.156 | ECPA28_RS12655 | -
ADCPS2: adenosylcobinamide-phosphate synthase | adenosyl-cobyric acid + D-1-Aminopropan-2-ol O-phosphate + ATP => Adenosyl cobinamide phosphate + ADP + H+ + phosphate | cytosol | 6.3.1.10 | 1005501.3.1510.peg | -
CPC4MT: precorrin-4 C11-methyltransferase | S-Adenosyl-L-methionine + cobalt-precorrin 4 => S-Adenosyl-L-homocysteine + cobalt-precorrin 5 + H+ | cytosol | 2.1.1.133 | - | -
P1CM: S adenosyl L methionine precorrin 1 C methyltransferase | S-Adenosyl-L-methionine + Precorrin 1 <=> S-Adenosyl-L-homocysteine + dihydrosirohydrochlorin | cytosol | - | ECPA28_RS05275 | -
UPP3MT3: S adenosyl L methionine uroporphyrinogen III C methyltransferase | S-Adenosyl-L-methionine + Uroporphyrinogen III <=> S-Adenosyl-L-homocysteine + H+ + Precorrin 1 | cytosol | - | ECPA28_RS05275 | -
SHCHD2: sirohydrochlorin dehydrogenase (NAD) | dihydrosirohydrochlorin + NAD+ => H+ + NADH + sirohydrochlorin | cytosol | 1.3.1.76, 2.1.1.107 | 1005501.3.4173_1.peg or 1005501.3.4173_1.peg | -
SHCHF: sirohydrochlorin ferrochelatase | Fe2+ + sirohydrochlorin => 3 H+ + Siroheme | cytosol | 2.1.1.107, 1.3.1.76, 4.99.1.4 | ECPA28_RS05275 | -
CPC5MT: precorrin-5 C1-methyltransferase | S-Adenosyl-L-methionine + cobalt-precorrin 5 + H2O => Acetaldehyde + S-Adenosyl-L-homocysteine + cobalt-precorrin 6 + H+ | cytosol | 2.1.1.- | - | -
CPPPGO2: Oxygen Independent coproporphyrinogen-III oxidase | 2 S-Adenosyl-L-methionine + Coproporphyrinogen III => 2 CO2 + 2 5-Deoxyadenosine + 2 L-methionine + Protoporphyrinogen IX | cytosol | 1.3.99.22 | ECPA28_RS02490 | -
PPPGO3: protoporphyrinogen oxidase (anaerobic) | 3 Fumarate + Protoporphyrinogen IX => Protoporphyrin + 3 Succinate | cytosol | 1.3.3.4 | ECPA28_RS02540 | -
CYRDAR: cob(II)yrinic acid a,c-diamide reductase | 2 Cob(II)yrinate a,c diamide + NADH => 2 Cob(I)yrinate a,c diamide + H+ + NAD+ | cytosol | 1.16.8.1 | - | -
CYRDAAT: cob(I)yrinic acid a,c-diamide adenosyltransferase | ATP + Cob(I)yrinate a,c diamide + H+ => Adenosyl cobyrinate diamide + triphosphate(5-) | cytosol | 2.5.1.17 | 1005501.3.1804_31.peg or 1005501.3.904_31.peg | -
LTHRK: L threonine kinase | ATP + L-threonine => ADP + H+ + L-Threonine O-3-phosphate | cytosol | 2.7.1.177 | - | -
RZ5PP: alpha-ribazole 5-phosphate phosphatase | N1-(5-Phospho-alpha-D-ribosyl)-5,6-dimethylbenzimidazole + H2O => phosphate + N1-(alpha-D-ribosyl)-5,6-dimethylbenzimidazole | cytosol | 3.1.3.- | ECPA28_RS21410 | -